A KEGG organism pathway
Organism: Burkholderia mallei FMH 23344 (Prokaryotes > Bacteria > Betaproteobacteria > Burkholderia)
Genes are placed on KEGG's reference pathway by orthology. The organism may not use every step.

Reactions:
1-Hydroxymethylnaphthalene => 1-Naphthaldehyde. 1-Hydroxymethylnaphthalene + NAD+ <=> 1-Naphthaldehyde + NADH + H+ (R06917, EC 1.1.1.1). Catalysed by S-(hydroxymethyl)glutathione dehydrogenase / alcohol dehydrogenase: DM51_119; alcohol dehydrogenase, propanol-preferring: adhA (DM51_3893), DM51_3920.
(2-Naphthyl)methanol => 2-Naphthaldehyde. (2-Naphthyl)methanol + NAD+ <=> 2-Naphthaldehyde + NADH + H+ (R06927, EC 1.1.1.1). Catalysed by S-(hydroxymethyl)glutathione dehydrogenase / alcohol dehydrogenase: DM51_119; alcohol dehydrogenase, propanol-preferring: adhA, DM51_3920.

This pathway is Naphthalene degradation - Burkholderia mallei FMH 23344.
KEGG pathway bmaf00626
Class: Metabolism > Xenobiotics biodegradation and metabolism
